model_updatedBiggDatabase (BioSystemsUM/bit-analysis): Transport (part 4 of 4)
Organism: an organism or community that the file does not name
698 reactions and 67 genes.
The model file names no subsystems; reactions are grouped by the subsystem or pathway that their identifiers have in BiGG, VMH, KEGG or MetaCyc, so a group may be only a fragment of its pathway.

527. atp c+h2o c+taur p→adp c+h c+pi c+taur c, EC 3.6.3.36
   taur p Taurine C2H7NO3S [periplasm] + atp c ATP C10H12N5O13P3 [cytosol] + h2o c H2O H2O [cytosol] -> pi c Phosphate [cytosol] + adp c ADP C10H12N5O10P2 [cytosol] + h c H+ [cytosol] + taur c Taurine C2H7NO3S [cytosol]

528. atp c+h2o c+cysi L p→adp c+h c+pi c+cysi L c, EC 3.6.3.21
   atp c ATP C10H12N5O13P3 [cytosol] + h2o c H2O H2O [cytosol] + cysi L p L Cystine C6H12N2O4S2 [periplasm] -> pi c Phosphate [cytosol] + adp c ADP C10H12N5O10P2 [cytosol] + h c H+ [cytosol] + cysi L c L Cystine C6H12N2O4S2 [cytosol]

529. atp c+h2o c+fe3 p→adp c+fe3 c+h c+pi c, EC 3.6.3.30
   fe3 p Iron (Fe3+) [periplasm] + atp c ATP C10H12N5O13P3 [cytosol] + h2o c H2O H2O [cytosol] -> pi c Phosphate [cytosol] + adp c ADP C10H12N5O10P2 [cytosol] + h c H+ [cytosol] + fe3 c Iron (Fe3+) [cytosol]

530. atp c+h2o c+ala L p→adp c+ala L c+h c+pi c
   ala L p L-Alanine [periplasm] + atp c ATP C10H12N5O13P3 [cytosol] + h2o c H2O H2O [cytosol] -> pi c Phosphate [cytosol] + adp c ADP C10H12N5O10P2 [cytosol] + h c H+ [cytosol] + ala L c L-Alanine [cytosol]

531. tcynt_e⇌
   tcynt e Thiocyanate [extracellular space] -> tcynt e Thiocyanate CNS [outside]

532. adn e+h e→adn c+h c
   h e H+ [extracellular space] + adn e Adenosine [extracellular space] -> h c H+ [cytosol] + adn c Adenosine [cytosol]

533. ttdca_e⇌
   ttdca e Tetradecanoate (n-C14:0) [extracellular space] -> ttdca_e_Tetradecanoate (n-C14:0)_C14H27O2 [outside]

534. octa_e⇌
   octa e Octanoate (n-C8:0) [extracellular space] -> octa_e_Octanoate (n-C8:0)_C8H15O2 [outside]

535. atp c+h2o c+butso3 p→adp c+butso3 c+h c+pi c
   butso3 p Butanesulfonate [periplasm] + atp c ATP C10H12N5O13P3 [cytosol] + h2o c H2O H2O [cytosol] -> pi c Phosphate [cytosol] + adp c ADP C10H12N5O10P2 [cytosol] + h c H+ [cytosol] + butso3 c Butanesulfonate [cytosol]

536. gthox h⇌gthox u
   gthox h Oxidized glutathione [chloroplast] <-> gthox u Oxidized glutathione [thylakoid]

537. pydxn p→pydxn c
   pydxn p Pyridoxine [periplasm] -> pydxn c Pyridoxine [cytosol]

538. ctp c⇌ctp h
   ctp c CTP C9H12N3O14P3 [cytosol] <-> ctp h CTP C9H12N3O14P3 [chloroplast]

539. acaro h⇌acaro u
   acaro h Alpha-Carotene [chloroplast] <-> acaro u Alpha-Carotene [thylakoid]

540. malttr_e⇌
   malttr e Maltotriose C18H32O16 [extracellular space] -> malttr_e_Maltotriose C18H32O16_C18H32O16 [outside]

541. fadh2 c←fadh2 h
   fadh2 h Flavin adenine dinucleotide reduced [chloroplast] -> fadh2 c Flavin adenine dinucleotide reduced [cytosol]

542. fadh2 c⇌fadh2 m
   fadh2 c Flavin adenine dinucleotide reduced [cytosol] <-> fadh2 m Flavin adenine dinucleotide reduced [mitochondria]

543. fadh2 c⇌fadh2 x
   fadh2 c Flavin adenine dinucleotide reduced [cytosol] <-> fadh2 x Flavin adenine dinucleotide reduced [peroxisome/glyoxysome]

544. xan p⇌xan c
   xan p Xanthine [periplasm] <-> xan c Xanthine [cytosol]

545. gmp c⇌h n+gmp n
   gmp c GMP C10H12N5O8P [cytosol] <-> h n H+ [nucleus] + gmp n GMP C10H12N5O8P [nucleus]

546. h e+hco3 e→h c+hco3 c
   h e H+ [extracellular space] + hco3 e Bicarbonate [extracellular space] -> h c H+ [cytosol] + hco3 c Bicarbonate [cytosol]

547. ipdp h⇌ipdp c
   ipdp h Isopentenyl diphosphate [chloroplast] <-> ipdp c Isopentenyl diphosphate [cytosol]

548. co2 c⇌co2 h
   co2 c CO2 CO2 [cytosol] <-> co2 h CO2 CO2 [chloroplast]

549. no2 c←no2 e
   no2 e Nitrite [extracellular space] -> no2 c Nitrite [cytosol]
   Genes: NP_216188

550. h e+ser L e→h c+ser L c
   h e H+ [extracellular space] + ser L e L-Serine [extracellular space] -> h c H+ [cytosol] + ser L c L-Serine [cytosol]

551. cyan_e⇌
   cyan e Hydrogen cyanide [extracellular space] -> cyan_e_Hydrogen cyanide_CHN [outside]

552. o2_e⇌
   o2 e O2 O2 [extracellular space] <-> o2_e_O2 O2_O2 [outside]

553. atp c+h2o c+gln L e→adp c+gln L c+h c+pi c, EC 3.6.3.21
   gln L e L-Glutamine [extracellular space] + atp c ATP C10H12N5O13P3 [cytosol] + h2o c H2O H2O [cytosol] -> pi c Phosphate [cytosol] + adp c ADP C10H12N5O10P2 [cytosol] + h c H+ [cytosol] + gln L c L-Glutamine [cytosol]

554. but_e⇌
   but e Butyrate (n-C4:0) [extracellular space] -> but_e_Butyrate (n-C4:0)_C4H7O2 [outside]

555. amp_e⇌
   amp e AMP C10H12N5O7P [extracellular space] -> amp_e_AMP C10H12N5O7P_C10H12N5O7P [outside]

556. h e+trp L e→h c+trp L c
   h e H+ [extracellular space] + trp L e L-Tryptophan [extracellular space] -> h c H+ [cytosol] + trp L c L-Tryptophan [cytosol]
   Genes: YP_177734 or NP_216220 or YP_177718 or YP_177863

557. pheme h→pheme c
   pheme h Protoheme C34H30FeN4O4 [chloroplast] -> pheme c Protoheme C34H30FeN4O4 [cytosol]

558. atp c+h2o c+metsox S L p→adp c+h c+metsox S L c+pi c
   metsox S L p L-Methionine Sulfoxide [periplasm] + atp c ATP C10H12N5O13P3 [cytosol] + h2o c H2O H2O [cytosol] -> pi c Phosphate [cytosol] + adp c ADP C10H12N5O10P2 [cytosol] + h c H+ [cytosol] + metsox S L c L-Methionine Sulfoxide [cytosol]

559. atp c+h2o c+eca4colipa p→adp c+h c+pi c+eca4colipa e
   atp c ATP C10H12N5O13P3 [cytosol] + h2o c H2O H2O [cytosol] + eca4colipa p (enterobacterial common antigen)x4 core oligosaccharide lipid A [periplasm] -> pi c Phosphate [cytosol] + adp c ADP C10H12N5O10P2 [cytosol] + h c H+ [cytosol] + eca4colipa e (enterobacterial common antigen)x4 core oligosaccharide lipid A [extracellular space]

560. eca4colipa_e⇌
   eca4colipa e (enterobacterial common antigen)x4 core oligosaccharide lipid A [extracellular space] -> eca4colipa_e_(enterobacterial common antigen)x4 core oligosaccharide lipid A_C272H447N14O160P4 [outside]

561. airs p⇌airs c
   airs p Aminoimidazole-riboside [periplasm] <-> airs c Aminoimidazole-riboside [cytosol]

562. gthox_e⇌
   gthox e Oxidized glutathione [extracellular space] -> gthox_e_Oxidized glutathione_C20H30N6O12S2 [outside] Closed in the default model.

563. atp c+h2o c+val L p→adp c+h c+pi c+val L c
   val L p L-Valine [periplasm] + atp c ATP C10H12N5O13P3 [cytosol] + h2o c H2O H2O [cytosol] -> pi c Phosphate [cytosol] + adp c ADP C10H12N5O10P2 [cytosol] + h c H+ [cytosol] + val L c L-Valine [cytosol]

564. dgmp_e⇌
   dgmp e DGMP C10H12N5O7P [extracellular space] -> dgmp_e_DGMP C10H12N5O7P_C10H12N5O7P [outside]

565. 12ppd S p⇌12ppd S c
   12ppd S p (S)-Propane-1,2-diol [periplasm] <-> 12ppd S c (S)-Propane-1,2-diol [cytosol]

566. ppcoa c⇌ppcoa h
   ppcoa c Propanoyl-CoA [cytosol] <-> ppcoa h Propanoyl-CoA [chloroplast]

567. 23camp_e⇌
   23camp e 2',3'-Cyclic AMP [extracellular space] -> 23camp_e_2',3'-Cyclic AMP_C10H11N5O6P [outside]

568. dad 2 e+h e→dad 2 c+h c
   h e H+ [extracellular space] + dad 2 e Deoxyadenosine [extracellular space] -> h c H+ [cytosol] + dad 2 c Deoxyadenosine [cytosol]

569. atp c+h2o c+pa181 c→adp c+h c+pi c+pa181 p
   pa181 c 1,2-dioctadec-11-enoyl-sn-glycerol 3-phosphate [cytosol] + atp c ATP C10H12N5O13P3 [cytosol] + h2o c H2O H2O [cytosol] -> pi c Phosphate [cytosol] + adp c ADP C10H12N5O10P2 [cytosol] + h c H+ [cytosol] + pa181 p 1,2-dioctadec-11-enoyl-sn-glycerol 3-phosphate [periplasm]
   Genes: NP_215789

570. retinal h⇌retinal s
   retinal h All-trans-Retinal [chloroplast] <-> retinal s All-trans-Retinal [eyespot]

571. chol e+h e→chol c+h c
   h e H+ [extracellular space] + chol e Choline C5H14NO [extracellular space] -> h c H+ [cytosol] + chol c Choline C5H14NO [cytosol]
   Genes: NP_215432

572. udcpp p→udcpp c
   udcpp p Undecaprenyl phosphate [periplasm] -> udcpp c Undecaprenyl phosphate [cytosol]

573. imp c⇌imp h
   imp c IMP C10H11N4O8P [cytosol] <-> imp h IMP C10H11N4O8P [chloroplast]

574. h e+malt e→h c+malt c
   h e H+ [extracellular space] + malt e Maltose C12H22O11 [extracellular space] -> h c H+ [cytosol] + malt c Maltose C12H22O11 [cytosol]

575. h e+glcn D e→h c+glcn D c
   h e H+ [extracellular space] + glcn__D_e_D Gluconate C6H11O7 [extracellular space] -> h c H+ [cytosol] + glcn__D_c_D Gluconate C6H11O7 [cytosol]

576. 12dgr181 p→12dgr181 c
   12dgr181 p 1,2-Diacyl-sn-glycerol (dioctadec-11-enoyl, n-C18:1) [periplasm] -> 12dgr181 c 1,2-Diacyl-sn-glycerol (dioctadec-11-enoyl, n-C18:1) [cytosol]

577. 3hcinnm_e⇌
   3hcinnm e 3-hydroxycinnamic acid [extracellular space] -> 3hcinnm_e_3-hydroxycinnamic acid_C9H7O3 [outside]

578. anhgm_e⇌
   anhgm e N-Acetyl-D-glucosamine(anhydrous)N-Acetylmuramic acid [extracellular space] -> anhgm_e_N-Acetyl-D-glucosamine(anhydrous)N-Acetylmuramic acid_C19H29N2O12 [outside]

579. atp c+h2o c+spmd e→adp c+h c+pi c+spmd c, EC 3.6.3.31
   spmd e Spermidine [extracellular space] + atp c ATP C10H12N5O13P3 [cytosol] + h2o c H2O H2O [cytosol] -> pi c Phosphate [cytosol] + adp c ADP C10H12N5O10P2 [cytosol] + h c H+ [cytosol] + spmd c Spermidine [cytosol]

580. h e+thymd e→h c+thymd c
   thymd e Thymidine C10H14N2O5 [extracellular space] + h e H+ [extracellular space] -> thymd c Thymidine C10H14N2O5 [cytosol] + h c H+ [cytosol]

581. atp c+h2o c+asp L e→adp c+asp L c+h c+pi c, EC 3.6.3.21
   asp L e L-Aspartate [extracellular space] + atp c ATP C10H12N5O13P3 [cytosol] + h2o c H2O H2O [cytosol] -> pi c Phosphate [cytosol] + adp c ADP C10H12N5O10P2 [cytosol] + h c H+ [cytosol] + asp L c L-Aspartate [cytosol]

582. udp c⇌udp m
   udp c UDP C9H11N2O12P2 [cytosol] <-> udp m UDP C9H11N2O12P2 [mitochondria]

583. hg2_e⇌
   hg2 e Mercury charged 2 Hg [extracellular space] -> hg2_e_Mercury charged 2 Hg_Hg [outside]

584. 1acpc c⇌1acpc m
   1acpc c 1-Aminocyclopropane-1-carboxylate [cytosol] <-> 1acpc m 1-Aminocyclopropane-1-carboxylate [mitochondria]

585. minohp_e⇌
   minohp e Myo-Inositol hexakisphosphate [extracellular space] -> minohp_e_Myo-Inositol hexakisphosphate_C6H6O24P6 [outside]

586. atp c+h2o c+pa160 c→adp c+h c+pi c+pa160 p
   atp c ATP C10H12N5O13P3 [cytosol] + h2o c H2O H2O [cytosol] + pa160 c 1,2-dihexadecanoyl-sn-glycerol 3-phosphate [cytosol] -> pi c Phosphate [cytosol] + adp c ADP C10H12N5O10P2 [cytosol] + h c H+ [cytosol] + pa160 p 1,2-dihexadecanoyl-sn-glycerol 3-phosphate [periplasm]
   Genes: NP_215789

587. atp c+h2o c+gln L p→adp c+gln L c+h c+pi c, EC 3.6.3.21
   gln L p L-Glutamine [periplasm] + atp c ATP C10H12N5O13P3 [cytosol] + h2o c H2O H2O [cytosol] -> pi c Phosphate [cytosol] + adp c ADP C10H12N5O10P2 [cytosol] + h c H+ [cytosol] + gln L c L-Glutamine [cytosol]

588. asn L e+na1 e→asn L c+na1 c
   asn L e L-Asparagine [extracellular space] + na1 e Sodium [extracellular space] -> na1 c Sodium [cytosol] + asn L c L-Asparagine [cytosol]

589. hdcea h→hdcea c
   hdcea h Hexadecenoate (n-C16:1) [chloroplast] -> hdcea c Hexadecenoate (n-C16:1) [cytosol]

590. ocdcea h→ocdcea c
   ocdcea h Octadecenoate (n-C18:1) [chloroplast] -> ocdcea c Octadecenoate (n-C18:1) [cytosol]

591. dcyt e+h e→dcyt c+h c
   h e H+ [extracellular space] + dcyt e Deoxycytidine [extracellular space] -> h c H+ [cytosol] + dcyt c Deoxycytidine [cytosol]

592. hacolipa_e⇌
   hacolipa e Hepta-acylated core oligosaccharide lipid A (E. coli) [extracellular space] -> hacolipa_e_Hepta-acylated core oligosaccharide lipid A (E. coli)_C192H333N2O101P4 [outside]

593. atp c+h2o c+o16a4colipa p→adp c+h c+pi c+o16a4colipa e
   atp c ATP C10H12N5O13P3 [cytosol] + h2o c H2O H2O [cytosol] + o16a4colipa p (O16 antigen)x4 core oligosaccharide lipid A [periplasm] -> pi c Phosphate [cytosol] + adp c ADP C10H12N5O10P2 [cytosol] + h c H+ [cytosol] + o16a4colipa e (O16 antigen)x4 core oligosaccharide lipid A [extracellular space]

594. o16a4colipa_e⇌
   o16a4colipa e (O16 antigen)x4 core oligosaccharide lipid A [extracellular space] -> o16a4colipa_e_(O16 antigen)x4 core oligosaccharide lipid A_C312H523N6O200P4 [outside]

595. atp c+h2o c+kdo2lipid4 c→adp c+h c+pi c+kdo2lipid4 p
   kdo2lipid4 c KDO(2)-lipid IV(A) [cytosol] + atp c ATP C10H12N5O13P3 [cytosol] + h2o c H2O H2O [cytosol] -> pi c Phosphate [cytosol] + adp c ADP C10H12N5O10P2 [cytosol] + h c H+ [cytosol] + kdo2lipid4 p KDO(2)-lipid IV(A) [periplasm]
   Genes: NP_215789

596. atp c+h2o c+kdo2lipid4 p→adp c+h c+pi c+kdo2lipid4 e
   atp c ATP C10H12N5O13P3 [cytosol] + h2o c H2O H2O [cytosol] + kdo2lipid4 p KDO(2)-lipid IV(A) [periplasm] -> pi c Phosphate [cytosol] + adp c ADP C10H12N5O10P2 [cytosol] + h c H+ [cytosol] + kdo2lipid4 e KDO(2)-lipid IV(A) [extracellular space]

597. kdo2lipid4_e⇌
   kdo2lipid4 e KDO(2)-lipid IV(A) [extracellular space] -> kdo2lipid4_e_KDO(2)-lipid IV(A)_C84H148N2O37P2 [outside]

598. f6p_e⇌
   f6p e D-Fructose 6-phosphate [extracellular space] -> f6p_e_D-Fructose 6-phosphate_C6H11O9P [outside]

599. isetac_e⇌
   isetac e Isethionic acid [extracellular space] -> isetac_e_Isethionic acid_C2H5O4S [outside]

600. h2 c⇌h2 e
   h2 c Hydrogen [cytosol] <-> h2 e Hydrogen [extracellular space]

601. atp c+h2o c+lipa cold c→adp c+h c+pi c+lipa cold p
   lipa cold c Cold adapted KDO(2)-lipid (A) [cytosol] + atp c ATP C10H12N5O13P3 [cytosol] + h2o c H2O H2O [cytosol] -> pi c Phosphate [cytosol] + adp c ADP C10H12N5O10P2 [cytosol] + h c H+ [cytosol] + lipa cold p Cold adapted KDO(2)-lipid (A) [periplasm]
   Genes: NP_215789

602. atp c+h2o c+lipa cold p→adp c+h c+pi c+lipa cold e
   lipa cold p Cold adapted KDO(2)-lipid (A) [periplasm] + atp c ATP C10H12N5O13P3 [cytosol] + h2o c H2O H2O [cytosol] -> pi c Phosphate [cytosol] + adp c ADP C10H12N5O10P2 [cytosol] + h c H+ [cytosol] + lipa cold e Cold adapted KDO(2)-lipid (A) [extracellular space]

603. lipa cold e⇌
   lipa cold e Cold adapted KDO(2)-lipid (A) [extracellular space] -> lipa_cold_e_Cold adapted KDO(2)-lipid (A)_C114H202N2O39P2 [outside]

604. glcur1p_e⇌
   glcur1p e D-Glucuronate 1-phosphate [extracellular space] -> glcur1p_e_D-Glucuronate 1-phosphate_C6H8O10P [outside]

605. co2 e⇌co2 c
   co2 e CO2 CO2 [extracellular space] <-> co2 c CO2 CO2 [cytosol]

606. ACP_c⇌
   ACP_c_Acyl carrier protein_C11H21N2O7PRS [outside] -> ACP c Acyl carrier protein [cytosol]

607. atp c+h2o c+pa141 c→adp c+h c+pi c+pa141 p
   pa141 c 1,2-ditetradec-7-enoyl-sn-glycerol 3-phosphate [cytosol] + atp c ATP C10H12N5O13P3 [cytosol] + h2o c H2O H2O [cytosol] -> pi c Phosphate [cytosol] + adp c ADP C10H12N5O10P2 [cytosol] + h c H+ [cytosol] + pa141 p 1,2-ditetradec-7-enoyl-sn-glycerol 3-phosphate [periplasm]
   Genes: NP_215789

608. damp_e⇌
   damp e DAMP C10H12N5O6P [extracellular space] -> damp_e_DAMP C10H12N5O6P_C10H12N5O6P [outside]

609. 3mop c⇌3mop m
   3mop c (S)-3-Methyl-2-oxopentanoate [cytosol] <-> 3mop m (S)-3-Methyl-2-oxopentanoate [mitochondria]

610. photonVis e→0.870291149591763photon646 h+0.274325356868054photon673 u+0.195494060752262photon680 u
   photonVis_e_Photon (380 to 750 nm, visible spectrum) [extracellular space] -> 0.195494 photon680_u_Photon (662 to 691 nm, red) [thylakoid] + 0.870291 photon646_h_Photon (608 to 666 nm, orange/red) [chloroplast] + 0.274325 photon673_u_Photon (659 to 684 nm, red) [thylakoid]

611. atp c+h2o c+thm p→adp c+h c+pi c+thm c
   thm p Thiamin [periplasm] + atp c ATP C10H12N5O13P3 [cytosol] + h2o c H2O H2O [cytosol] -> pi c Phosphate [cytosol] + adp c ADP C10H12N5O10P2 [cytosol] + h c H+ [cytosol] + thm c Thiamin [cytosol]

612. amp n⇌amp c
   amp n AMP C10H12N5O7P [nucleus] <-> amp c AMP C10H12N5O7P [cytosol]

613. gmp_e⇌
   gmp e GMP C10H12N5O8P [extracellular space] -> gmp_e_GMP C10H12N5O8P_C10H12N5O8P [outside]

614. co2 c⇌co2 x
   co2 c CO2 CO2 [cytosol] <-> co2 x CO2 CO2 [peroxisome/glyoxysome]

615. etoh e⇌etoh c
   etoh e Ethanol [extracellular space] <-> etoh c Ethanol [cytosol]

616. etoh c⇌etoh h
   etoh c Ethanol [cytosol] <-> etoh h Ethanol [chloroplast]

617. etoh c⇌etoh m
   etoh c Ethanol [cytosol] <-> etoh m Ethanol [mitochondria]

618. etoh c⇌etoh x
   etoh c Ethanol [cytosol] <-> etoh x Ethanol [peroxisome/glyoxysome]

619. drib_e⇌
   drib e Deoxyribose C5H10O4 [extracellular space] -> drib_e_Deoxyribose C5H10O4_C5H10O4 [outside]

620. h e+ppa e→h c+ppa c
   h e H+ [extracellular space] + ppa e Propionate (n-C3:0) [extracellular space] -> h c H+ [cytosol] + ppa c Propionate (n-C3:0) [cytosol]

621. ppa c→ppa m
   ppa c Propionate (n-C3:0) [cytosol] -> ppa m Propionate (n-C3:0) [mitochondria]

622. ppa c⇌ppa h
   ppa c Propionate (n-C3:0) [cytosol] <-> ppa h Propionate (n-C3:0) [chloroplast]

623. h e+tyr L e→h c+tyr L c
   h e H+ [extracellular space] + tyr L e L-Tyrosine [extracellular space] -> tyr L c L-Tyrosine [cytosol] + h c H+ [cytosol]
   Genes: YP_177734 or NP_216220 or YP_177718 or YP_177863

624. arab D e⇌
   arab D e D Arabinose C5H10O5 [extracellular space] -> arab__D_e_D Arabinose C5H10O5_C5H10O5 [outside]

625. coa c⇌coa h
   coa c Coenzyme A [cytosol] <-> coa h Coenzyme A [chloroplast]

626. coa h⇌coa s
   coa h Coenzyme A [chloroplast] <-> coa s Coenzyme A [eyespot]

627. h e+glu D e→glu D c+h c
   h e H+ [extracellular space] + glu D e D-Glutamate [extracellular space] -> h c H+ [cytosol] + glu D c D-Glutamate [cytosol]

628. atp c+h2o c+ala L e→adp c+ala L c+h c+pi c
   ala L e L-Alanine [extracellular space] + atp c ATP C10H12N5O13P3 [cytosol] + h2o c H2O H2O [cytosol] -> pi c Phosphate [cytosol] + adp c ADP C10H12N5O10P2 [cytosol] + h c H+ [cytosol] + ala L c L-Alanine [cytosol]

629. hcys L c⇌hcys L h
   hcys L c L-Homocysteine [cytosol] <-> hcys L h L-Homocysteine [chloroplast]

630. o6a4colipa_e⇌
   o6a4colipa e O6 antigen x4 core oligosaccharide lipid A O225H390N2O120P2 [extracellular space] -> o6a4colipa_e_ O6 antigen x4 core oligosaccharide lipid A O225H390N2O120P2_O225H390N2O120P2 [outside]

631. photonVis e→0.265727748400781photon646 h+0.660147062166474photon673 u+0.725321425353414photon680 u
   photonVis_e_Photon (380 to 750 nm, visible spectrum) [extracellular space] -> 0.725321 photon680_u_Photon (662 to 691 nm, red) [thylakoid] + 0.265728 photon646_h_Photon (608 to 666 nm, orange/red) [chloroplast] + 0.660147 photon673_u_Photon (659 to 684 nm, red) [thylakoid]

632. chol_e⇌
   chol e Choline C5H14NO [extracellular space] -> chol_e_Choline C5H14NO_C5H14NO [outside] Closed in the default model.

633. caro u⇌caro h
   caro u Beta-Carotene [thylakoid] <-> caro h Beta-Carotene [chloroplast]

634. asn L e+h e→asn L c+h c
   asn L e L-Asparagine [extracellular space] + h e H+ [extracellular space] -> h c H+ [cytosol] + asn L c L-Asparagine [cytosol]

635. g6p_e⇌
   g6p e D-Glucose 6-phosphate [extracellular space] -> g6p_e_D-Glucose 6-phosphate_C6H11O9P [outside]

636. 4hpro LT c⇌4hpro LT g
   4hpro LT c Trans 4 Hydroxy L proline C5H9NO3 [cytosol] <-> 4hpro LT g Trans 4 Hydroxy L proline C5H9NO3 [golgi apparatus]

637. co2_e⇌
   co2 e CO2 CO2 [extracellular space] <-> co2_e_CO2 CO2_CO2 [outside]

638. cmp_e⇌
   cmp e CMP C9H12N3O8P [extracellular space] -> cmp_e_CMP C9H12N3O8P_C9H12N3O8P [outside]

639. atp c+h2o c+26dap M p→26dap M c+adp c+h c+pi c
   26dap M p Meso-2,6-Diaminoheptanedioate [periplasm] + atp c ATP C10H12N5O13P3 [cytosol] + h2o c H2O H2O [cytosol] -> pi c Phosphate [cytosol] + adp c ADP C10H12N5O10P2 [cytosol] + h c H+ [cytosol] + 26dap M c Meso-2,6-Diaminoheptanedioate [cytosol]

640. cmp c⇌cmp h
   cmp c CMP C9H12N3O8P [cytosol] <-> cmp h CMP C9H12N3O8P [chloroplast]

641. thrp_e⇌
   thrp e L-Threonine O-3-phosphate [extracellular space] -> thrp_e_L-Threonine O-3-phosphate_C4H8NO6P [outside]

642. rnam_e⇌
   rnam e N Ribosylnicotinamide C11H15N2O5 [extracellular space] -> rnam_e_N Ribosylnicotinamide C11H15N2O5_C11H15N2O5 [outside]

643. pydx p→pydx c
   pydx p Pyridoxal [periplasm] -> pydx c Pyridoxal [cytosol]

644. 23cump_e⇌
   23cump e 2',3'-Cyclic UMP [extracellular space] -> 23cump_e_2',3'-Cyclic UMP_C9H10N2O8P [outside]

645. atp c+h2o c+pe160 c→adp c+h c+pi c+pe160 p
   pe160 c Phosphatidylethanolamine (dihexadecanoyl, n-C16:0) [cytosol] + atp c ATP C10H12N5O13P3 [cytosol] + h2o c H2O H2O [cytosol] -> pi c Phosphate [cytosol] + adp c ADP C10H12N5O10P2 [cytosol] + h c H+ [cytosol] + pe160 p Phosphatidylethanolamine (dihexadecanoyl, n-C16:0) [periplasm]
   Genes: NP_215789

646. atp c+h2o c+sucr e→adp c+h c+pi c+sucr c
   sucr e Sucrose C12H22O11 [extracellular space] + atp c ATP C10H12N5O13P3 [cytosol] + h2o c H2O H2O [cytosol] -> pi c Phosphate [cytosol] + sucr_c_Sucrose C12H22O11 [cytosol] + adp c ADP C10H12N5O10P2 [cytosol] + h c H+ [cytosol]

647. atp c+cobalt2 c+h2o c→adp c+h c+pi c+cobalt2 p
   cobalt2 c Co2+ [cytosol] + atp c ATP C10H12N5O13P3 [cytosol] + h2o c H2O H2O [cytosol] -> pi c Phosphate [cytosol] + adp c ADP C10H12N5O10P2 [cytosol] + h c H+ [cytosol] + cobalt2 p Co2+ [periplasm]
   Genes: NP_217787 or NP_214617 or NP_214606 or NP_216508

648. atp c+h2o c+arg L e→adp c+arg L c+h c+pi c, EC 3.6.3.21
   arg L e L-Arginine [extracellular space] + atp c ATP C10H12N5O13P3 [cytosol] + h2o c H2O H2O [cytosol] -> pi c Phosphate [cytosol] + adp c ADP C10H12N5O10P2 [cytosol] + h c H+ [cytosol] + arg L c L-Arginine [cytosol]

649. atp c+h2o c+arab D p→adp c+h c+pi c+arab D c
   arab D p D Arabinose C5H10O5 [periplasm] + atp c ATP C10H12N5O13P3 [cytosol] + h2o c H2O H2O [cytosol] -> pi c Phosphate [cytosol] + adp c ADP C10H12N5O10P2 [cytosol] + h c H+ [cytosol] + arab D c D Arabinose C5H10O5 [cytosol]

650. coa c⇌coa m
   coa c Coenzyme A [cytosol] <-> coa m Coenzyme A [mitochondria]

651. aspsa c←aspsa h
   aspsa h L-Aspartate 4-semialdehyde [chloroplast] -> aspsa c L-Aspartate 4-semialdehyde [cytosol]

652. gam6p_e⇌
   gam6p e D-Glucosamine 6-phosphate [extracellular space] -> gam6p_e_D-Glucosamine 6-phosphate_C6H13NO8P [outside]

653. udcpo4_e⇌
   udcpo4 e Undecaprenyl diphosphate galactose-rhamnose-mannose-abequose [extracellular space] -> udcpo4_e_Undecaprenyl diphosphate galactose-rhamnose-mannose-abequose_C79H132O24P2 [outside]

654. man6p_e⇌
   man6p e D-Mannose 6-phosphate [extracellular space] -> man6p_e_D-Mannose 6-phosphate_C6H11O9P [outside]

655. h2o h⇌h2o s
   h2o h H2O H2O [chloroplast] <-> h2o s H2O H2O [eyespot]

656. arg L e+h e→arg L c+h c
   arg L e L-Arginine [extracellular space] + h e H+ [extracellular space] -> h c H+ [cytosol] + arg L c L-Arginine [cytosol]

657. cgly_e⇌
   cgly e Cys Gly C5H10N2O3S [extracellular space] -> cgly_e_Cys Gly C5H10N2O3S_C5H10N2O3S [outside]

658. ppal c⇌ppal p
   ppal c Propanal [cytosol] <-> ppal p Propanal [periplasm]

659. ad e←ad c
   ad c Acetamide [cytosol] -> ad e Acetamide [extracellular space]

660. xmp_e⇌
   xmp e Xanthosine 5'-phosphate [extracellular space] -> xmp_e_Xanthosine 5'-phosphate_C10H11N4O9P [outside]

661. dha p⇌dha c
   dha p Dihydroxyacetone [periplasm] <-> dha c Dihydroxyacetone [cytosol]

662. nadph h⇌nadph s
   nadph h Nicotinamide adenine dinucleotide phosphate - reduced [chloroplast] <-> nadph s Nicotinamide adenine dinucleotide phosphate - reduced [eyespot]

663. atp c+h2o c+thr L e→adp c+h c+pi c+thr L c
   thr L e L-Threonine [extracellular space] + atp c ATP C10H12N5O13P3 [cytosol] + h2o c H2O H2O [cytosol] -> pi c Phosphate [cytosol] + adp c ADP C10H12N5O10P2 [cytosol] + thr L c L-Threonine [cytosol] + h c H+ [cytosol]

664. atp c+h2o c+pg120 c→adp c+h c+pi c+pg120 p
   pg120 c Phosphatidylglycerol (didodecanoyl, n-C12:0) [cytosol] + atp c ATP C10H12N5O13P3 [cytosol] + h2o c H2O H2O [cytosol] -> pi c Phosphate [cytosol] + adp c ADP C10H12N5O10P2 [cytosol] + h c H+ [cytosol] + pg120 p Phosphatidylglycerol (didodecanoyl, n-C12:0) [periplasm]
   Genes: NP_215789

665. atp c+h2o c+pgp181 c→adp c+h c+pi c+pgp181 p
   pgp181 c Phosphatidylglycerophosphate (dioctadec-11-enoyl, n-C18:1) [cytosol] + atp c ATP C10H12N5O13P3 [cytosol] + h2o c H2O H2O [cytosol] -> pi c Phosphate [cytosol] + adp c ADP C10H12N5O10P2 [cytosol] + h c H+ [cytosol] + pgp181 p Phosphatidylglycerophosphate (dioctadec-11-enoyl, n-C18:1) [periplasm]
   Genes: NP_215789

666. atp c+h2o c+LalaDgluMdap p→LalaDgluMdap c+adp c+h c+pi c
   LalaDgluMdap p L-alanine-D-glutamate-meso-2,6-diaminoheptanedioate [periplasm] + atp c ATP C10H12N5O13P3 [cytosol] + h2o c H2O H2O [cytosol] -> pi c Phosphate [cytosol] + adp c ADP C10H12N5O10P2 [cytosol] + h c H+ [cytosol] + LalaDgluMdap c L-alanine-D-glutamate-meso-2,6-diaminoheptanedioate [cytosol]

667. atp c+h2o c+pe120 c→adp c+h c+pi c+pe120 p
   pe120 c Phosphatidylethanolamine (didodecanoyl, n-C12:0) [cytosol] + atp c ATP C10H12N5O13P3 [cytosol] + h2o c H2O H2O [cytosol] -> pi c Phosphate [cytosol] + pe120 p Phosphatidylethanolamine (didodecanoyl, n-C12:0) [periplasm] + adp c ADP C10H12N5O10P2 [cytosol] + h c H+ [cytosol]
   Genes: NP_215789

668. so2_e⇌
   so2 e Sulfur dioxide [extracellular space] -> so2_e_Sulfur dioxide_O2S [outside]

669. cynt_e⇌
   cynt e Cyanate [extracellular space] -> cynt e Cyanate CNO [outside]

670. 3pg x→3pg c
   3pg x 3-Phospho-D-glycerate [peroxisome/glyoxysome] -> 3pg c 3-Phospho-D-glycerate [cytosol]

671. chitob_e⇌
   chitob e Chitobiose C16H28N2O11 [extracellular space] -> chitob_e_Chitobiose C16H28N2O11_C16H28N2O11 [outside] Closed in the default model.

672. glu L e+na1 e→glu L c+na1 c
   na1 e Sodium [extracellular space] + glu L e L-Glutamate [extracellular space] -> na1 c Sodium [cytosol] + glu L c L-Glutamate [cytosol]
   Genes: NP_216959

673. h e+thr L e→h c+thr L c
   thr L e L-Threonine [extracellular space] + h e H+ [extracellular space] -> thr L c L-Threonine [cytosol] + h c H+ [cytosol]

674. cholphya h⇌cholphya u
   cholphya h Chlorophyll a [chloroplast] <-> cholphya_u_Chlorophyll a [thylakoid]

675. citr L m⇌citr L c
   citr L m L-Citrulline [mitochondria] <-> citr L c L-Citrulline [cytosol]

676. 10fthf c⇌10fthf x
   10fthf c 10-Formyltetrahydrofolate [cytosol] <-> 10fthf x 10-Formyltetrahydrofolate [peroxisome/glyoxysome]

677. pydam p→pydam c
   pydam p Pyridoxamine [periplasm] -> pydam c Pyridoxamine [cytosol]

678. 23dhmp c⇌23dhmp h
   23dhmp c (R)-2,3-Dihydroxy-3-methylpentanoate [cytosol] <-> 23dhmp h (R)-2,3-Dihydroxy-3-methylpentanoate [chloroplast]

679. atp c+h2o c+cys L e→adp c+cys L c+h c+pi c, EC 3.6.3.21
   cys L e L-Cysteine [extracellular space] + atp c ATP C10H12N5O13P3 [cytosol] + h2o c H2O H2O [cytosol] -> pi c Phosphate [cytosol] + adp c ADP C10H12N5O10P2 [cytosol] + h c H+ [cytosol] + cys L c L-Cysteine [cytosol]

680. atp c+h2o c+val L e→adp c+h c+pi c+val L c
   atp c ATP C10H12N5O13P3 [cytosol] + h2o c H2O H2O [cytosol] + val L e L-Valine [extracellular space] -> pi c Phosphate [cytosol] + adp c ADP C10H12N5O10P2 [cytosol] + h c H+ [cytosol] + val L c L-Valine [cytosol]

681. o2 h⇌o2 u
   o2 h O2 O2 [chloroplast] <-> o2 u O2 O2 [thylakoid]

682. atp c+h2o c+gthrd p→adp c+gthrd c+h c+pi c
   gthrd p Reduced glutathione [periplasm] + atp c ATP C10H12N5O13P3 [cytosol] + h2o c H2O H2O [cytosol] -> pi c Phosphate [cytosol] + adp c ADP C10H12N5O10P2 [cytosol] + h c H+ [cytosol] + gthrd c Reduced glutathione [cytosol]

683. atp c+gthrd c+h2o c→adp c+h c+pi c+gthrd p
   atp c ATP C10H12N5O13P3 [cytosol] + h2o c H2O H2O [cytosol] + gthrd c Reduced glutathione [cytosol] -> pi c Phosphate [cytosol] + adp c ADP C10H12N5O10P2 [cytosol] + h c H+ [cytosol] + gthrd p Reduced glutathione [periplasm]
   Genes: NP_215865 and NP_215788 and NP_216137 and NP_216136

684. ala B c⇌ala B h
   ala B c Beta-Alanine [cytosol] <-> ala B h Beta-Alanine [chloroplast]

685. atp c+coa c+h p+ttdcea p→amp c+h c+ppi c+tdecoa c
   ttdcea p Tetradecenoate (n-C14:1) [periplasm] + h p H+ [periplasm] + atp c ATP C10H12N5O13P3 [cytosol] + coa c Coenzyme A [cytosol] -> amp c AMP C10H12N5O7P [cytosol] + tdecoa c Tetradecenoyl-CoA (n-C14:1CoA) [cytosol] + h c H+ [cytosol] + ppi c Diphosphate [cytosol]
   Genes: NP_214633 or NP_214918 or NP_215722 or NP_214728 or NP_216037 or YP_177983 or NP_214784 or NP_216900 or NP_218343 or NP_215574 or NP_218078 or NP_214680 or NP_215943 or NP_217446 or NP_217457 or NP_217021 or NP_217605

686. ala B p+h p→ala B c+h c
   ala B p Beta-Alanine [periplasm] + h p H+ [periplasm] -> ala B c Beta-Alanine [cytosol] + h c H+ [cytosol]
   Genes: YP_177734 or NP_216220 or YP_177718 or YP_177863

687. ala B c⇌ala B m
   ala B c Beta-Alanine [cytosol] <-> ala B m Beta-Alanine [mitochondria]

688. cobalt2 c+h p→h c+cobalt2 p
   cobalt2 c Co2+ [cytosol] + h p H+ [periplasm] -> h c H+ [cytosol] + cobalt2 p Co2+ [periplasm]
   Genes: NP_216541

689. k c+h p→h c+k p
   h p H+ [periplasm] + k c Potassium [cytosol] -> h c H+ [cytosol] + k p Potassium [periplasm]
   Genes: NP_216123

690. atp c+coa c+h p+octa p→amp c+h c+occoa c+ppi c
   h p H+ [periplasm] + atp c ATP C10H12N5O13P3 [cytosol] + coa c Coenzyme A [cytosol] + octa p Octanoate (n-C8:0) [periplasm] -> amp c AMP C10H12N5O7P [cytosol] + h c H+ [cytosol] + occoa c Octanoyl-CoA (n-C8:0CoA) [cytosol] + ppi c Diphosphate [cytosol]
   Genes: NP_214633 or NP_214918 or NP_215722 or NP_214728 or NP_216037 or YP_177983 or NP_214784 or NP_216900 or NP_218343 or NP_215574 or NP_218078 or NP_214680 or NP_215943 or NP_217446 or NP_217457 or NP_217021 or NP_217605

691. thym c+h p→h c+thym p
   thym c Thymine C5H6N2O2 [cytosol] + h p H+ [periplasm] -> h c H+ [cytosol] + thym p Thymine C5H6N2O2 [periplasm]

692. galctn D p+h p→galctn D c+h c
   h p H+ [periplasm] + galctn D p D-Galactonate [periplasm] -> h c H+ [cytosol] + galctn D c D-Galactonate [cytosol]

693. h p+lipoate p→h c+lipoate c
   lipoate p Lipoate [periplasm] + h p H+ [periplasm] -> h c H+ [cytosol] + lipoate c Lipoate [cytosol]

694. atp c+coa c+dca p+h p→amp c+dcacoa c+h c+ppi c
   dca p Decanoate (n-C10:0) [periplasm] + h p H+ [periplasm] + atp c ATP C10H12N5O13P3 [cytosol] + coa c Coenzyme A [cytosol] -> amp c AMP C10H12N5O7P [cytosol] + h c H+ [cytosol] + ppi c Diphosphate [cytosol] + dcacoa c Decanoyl-CoA (n-C10:0CoA) [cytosol]
   Genes: NP_214633 or NP_214918 or NP_215722 or NP_214728 or NP_216037 or YP_177983 or NP_214784 or NP_216900 or NP_218343 or NP_215574 or NP_218078 or NP_214680 or NP_215943 or NP_217446 or NP_217457 or NP_217021 or NP_217605

695. btn p+h p→btn c+h c
   btn p Biotin [periplasm] + h p H+ [periplasm] -> h c H+ [cytosol] + btn c Biotin [cytosol]

696. h p+so4 p→h c+so4 c
   h p H+ [periplasm] + so4 p Sulfate [periplasm] -> h c H+ [cytosol] + so4 c Sulfate [cytosol]
   Genes: NP_216255

697. csn p+h p→csn c+h c
   csn p Cytosine [periplasm] + h p H+ [periplasm] -> h c H+ [cytosol] + csn c Cytosine [cytosol]

698. 2dmmql8 c+h p+tmao p→2dmmq8 c+h2o p+tma p
   tmao p Trimethylamine N-oxide [periplasm] + 2dmmql8 c 2-Demethylmenaquinol 8 [cytosol] + h p H+ [periplasm] -> 2dmmq8 c 2-Demethylmenaquinone 8 [cytosol] + tma p Trimethylamine [periplasm] + h2o p H2O H2O [periplasm]